tarmodelcandida_based on seq (hongzhonglu/AlphaGEM): Tyrosine metabolism
Organism: an organism or community that the file does not name
9 reactions and 4 genes.

reaction | equation | compartment | EC | gene rule | PMID
aldehyde dehydrogenase (tryptophol, NAD) | H+ + indol-3-ylacetaldehyde + NADH -> NAD + tryptophol | cytosol | 1.1.1.-, 1.1.1.1, 1.1.1.284 | A0A1D8PU61 or O94038 | 12702265
formaldehyde dehydrogenase | formaldehyde + glutathione + NAD -> H+ + NADH + S-formylglutathione | cytosol | 1.1.1.-, 1.1.1.1, 1.1.1.284 | A0A1D8PU61 | -
tyrosine transaminase | 3-(4-hydroxyphenyl)pyruvate + L-glutamate <-> 2-oxoglutarate + L-tyrosine | cytosol | 2.6.1.39, 2.6.1.57 | A0A1D8PG20 | 9491082, 9491083
tyrosine transaminase | 3-(4-hydroxyphenyl)pyruvate + L-glutamate -> 2-oxoglutarate + L-tyrosine | compartment p | 2.6.1.1 | A0A1D8PHC9 | -
acid phosphatase / phosphotransferase | H2O + O(4)-phospho-L-tyrosine -> L-tyrosine + phosphate | cytosol | - | - | -
4-Hydroxyphenylpyruvate:oxygen oxidoreductase (hydroxylating,decarboxylating) | 3-(4-hydroxyphenyl)pyruvate + oxygen -> CO2 + homogentisate | cytosol | 1.13.11.27 | - | -
Homogentisate:oxygen 1,2-oxidoreductase (decyclizing) | oxygen + homogentisate -> H+ + 4-maleylacetoacetate | cytosol | 1.13.11.5 | - | -
4-Maleylacetoacetate cis-trans-isomerase | 4-maleylacetoacetate -> 4-fumarylacetoacetate | cytosol | 5.2.1.2 | - | -
4-fumarylacetoacetate fumarylhydrolase | H2O + 4-fumarylacetoacetate -> fumarate + H+ + acetoacetate | cytosol | 3.7.1.2 | - | -

Genes: A0A1D8PU61, O94038, A0A1D8PG20, A0A1D8PHC9